Lysine biosynthesis in an organism or community that the file does not name
Subsystem of P1_B4 (Mvgnu/glyclact), a genome-scale metabolic model of an organism or community that the file does not name. It holds 3 reactions and 3 genes.
The model file names no subsystems; reactions are grouped by the subsystem or pathway that their identifiers have in BiGG, VMH, KEGG or MetaCyc, so a group may be only a fragment of its pathway.

reaction | equation | compartment | EC | gene rule | PMID
L-2,3,4,5-tetrahydrodipicolinate N2-acetyltransferase | Acetyl-CoA + H2O + 2,3,4,5-Tetrahydrodipicolinate ⇌ CoA + N-Acetyl-L-2-amino-6-oxopimelate | cytosol | 2.3.1.-, 2.3.1.89 | PKLBCIOL_01794 | -
E N-acetyl-L,L-diaminopimelate aminotransferase | L-Glutamate + N-Acetyl-L-2-amino-6-oxopimelate ⇌ 2-Oxoglutarate + N6-Acetyl-LL-2,6-diaminoheptanedioate | cytosol | 2.6.1.- | PKLBCIOL_04145 | -
N-acetyl-L,L-diaminopimelate deacetylase | H2O + N6-Acetyl-LL-2,6-diaminoheptanedioate ⇌ LL-2,6-Diaminoheptanedioate + Acetate | cytosol | 3.5.1.47 | PKLBCIOL_01038 | -